One subsystem of Shigella flexneri 2a str. 2457T_GCF_000007405.1.seed (wupeng1998/PEAR), a genome-scale metabolic model of Shigella flexneri 2a str. 2457T: 18 reactions and 19 genes.
The model file names no subsystems; reactions are grouped by the subsystem or pathway that their identifiers have in BiGG, VMH, KEGG or MetaCyc, so a group may be only a fragment of its pathway.

1. NAD+ phosphohydrolase, EC 3.6.1.22, 3.6.1.9
   H2O + NAD => AMP + 2 H+ + Nicotinamide ribonucleotide  (cytosol)
   Genes: WP_000373931.1

2. Nicotinamide ribonucleotide phosphohydrolase, EC 3.1.3.5
   H2O + Nicotinamide ribonucleotide => Phosphate + N-Ribosylnicotinamide  (cytosol)
   Genes: WP_000771736.1 or WP_001226928.1 or WP_011069490.1

3. N-Ribosylnicotinamide:orthophosphate ribosyltransferase, EC 2.4.2.1
   Phosphate + N-Ribosylnicotinamide <=> H+ + Nicotinamide + Ribose 1-phosphate  (cytosol)
   Genes: WP_000224879.1

4. Nicotinamide amidohydrolase, EC 3.5.1.19, 3.5.1.4
   H2O + Nicotinamide => NH3 + Niacin  (cytosol)
   Genes: WP_001120538.1

5. nicotinic acid mononucleotide pyrophosphorylase, EC 2.4.2.11, 6.3.4.21
   H2O + ATP + PRPP + Niacin => ADP + Phosphate + PPi + H+ + Nicotinate ribonucleotide  (cytosol)
   Genes: WP_001297200.1

6. Nicotinate D-ribonucleotide phosphohydrolase, EC 3.1.3.5
   H2O + Nicotinate ribonucleotide => Phosphate + Nicotinate D-ribonucleoside  (cytosol)
   Genes: WP_000771736.1 or WP_011069490.1 or WP_011069490.1 or WP_001121355.1 or WP_000535982.1

7. Nicotinate D-ribonucleoside:orthophosphate ribosyltransferase, EC 2.4.2.1
   Phosphate + Nicotinate D-ribonucleoside <=> H+ + Niacin + Ribose 1-phosphate  (cytosol)
   Genes: WP_000224879.1

8. Nicotinate D-ribonucleotide:diphosphate phosphoribosyltransferase, EC 2.4.2.11
   PPi + Nicotinate ribonucleotide <=> PRPP + Niacin  (cytosol)
   Genes: WP_001297200.1

9. Nicotinate-nucleotide:pyrophosphate phosphoribosyltransferase (carboxylating), EC 2.4.2.19
   H+ + PRPP + Quinolinate => CO2 + PPi + Nicotinate ribonucleotide  (cytosol)
   Genes: WP_001135168.1

10. Nicotinamide-D-ribonucleotide amidohydrolase, EC 3.5.1.42
   H2O + Nicotinamide ribonucleotide <=> NH3 + Nicotinate ribonucleotide  (cytosol)
   Genes: WP_000132231.1

11. ATP:nicotinamide-nucleotide adenylyltransferase, EC 2.7.7.1, 2.7.7.18
   ATP + Nicotinate ribonucleotide <=> PPi + Deamido-NAD  (cytosol)
   Genes: WP_000838889.1

12. deamido-NAD+:ammonia ligase (AMP-forming), EC 6.3.1.5, 6.3.5.1
   ATP + NH3 + Deamido-NAD => NAD + PPi + AMP + 2 H+  (cytosol)
   Genes: WP_000175045.1

13. ATP:N-ribosylnicotinamide 5'-phosphotransferase, EC 2.7.1.22
   ATP + N-Ribosylnicotinamide => ADP + H+ + Nicotinamide ribonucleotide  (cytosol)
   Genes: WP_000093812.1

14. ATP:nicotinamide-nucleotide adenylyltransferase, EC 2.7.7.1, 2.7.7.18
   ATP + Nicotinamide ribonucleotide => NAD + PPi  (cytosol)
   Genes: WP_000838889.1 or WP_000093812.1

15. NADPH:NAD+ oxidoreductase (B-specific), EC 1.6.1.1, 1.6.1.2, 1.6.1.3
   NAD + NADPH <=> NADH + NADP  (cytosol)
   Genes: WP_000014036.1 or WP_001120816.1 or WP_005063005.1 or WP_005063005.1

16. ATP:NAD+ 2'-phosphotransferase, EC 2.7.1.23
   ATP + NAD => NADP + ADP + H+  (cytosol)
   Genes: WP_001059169.1

17. L-aspartate:oxygen oxidoreductase, EC 1.4.3.16
   O2 + L-Aspartate => H2O2 + H+ + Iminoaspartate  (cytosol)

18. glycerone phosphate:iminosuccinate alkyltransferase (cyclizing), EC 2.5.1.72
   Glycerone-phosphate + Iminoaspartate => 2 H2O + Phosphate + Quinolinate  (cytosol)
   Genes: WP_000115308.1

Subsystem: Nicotinate and nicotinamide metabolism